Pathway: Valine, leucine and isoleucine biosynthesis - Acidovorax carolinensis NA3
KEGG pathway acin00290
Organism: Acidovorax carolinensis NA3 (Prokaryotes > Bacteria > Betaproteobacteria > Acidovorax)
Derived from the reference map by orthology, which does not show that the pathway is active here.
Class: Metabolism > Amino acid metabolism

[Valine/isoleucine biosynthesis, pyruvate => valine / 2-oxobutanoate => isoleucine (module M00019, complete in this genome)]
(1) Pyruvate => (S)-2-Acetolactate. (S)-2-Acetolactate + CO2 <=> 2 Pyruvate (R00226, EC 2.2.1.6). Catalysed by acetolactate synthase I/II/III large subunit: CBP34_04185, CBP34_12450, CBP34_14495; acetolactate synthase I/III small subunit: CBP34_12445.
(2) (S)-2-Acetolactate <=> 3-Hydroxy-3-methyl-2-oxobutanoic acid (R05071, EC 1.1.1.86). Catalysed by ketol-acid reductoisomerase: CBP34_12440.
(3) 3-Hydroxy-3-methyl-2-oxobutanoic acid <=> (R)-2,3-Dihydroxy-3-methylbutanoate. (R)-2,3-Dihydroxy-3-methylbutanoate + NADP+ <=> 3-Hydroxy-3-methyl-2-oxobutanoic acid + NADPH + H+ (R04440, EC 1.1.1.86). Catalysed by ketol-acid reductoisomerase: CBP34_12440.
- Alternative to steps 2-3: (S)-2-Acetolactate => (R)-2,3-Dihydroxy-3-methylbutanoate. (R)-2,3-Dihydroxy-3-methylbutanoate + NADP+ <=> (S)-2-Acetolactate + NADPH + H+ (R04439, EC 1.1.1.86). Catalysed by ketol-acid reductoisomerase: CBP34_12440.
(4) (R)-2,3-Dihydroxy-3-methylbutanoate => 3-Methyl-2-oxobutanoic acid. (R)-2,3-Dihydroxy-3-methylbutanoate <=> 3-Methyl-2-oxobutanoic acid + H2O (R04441, EC 4.2.1.9). Catalysed by dihydroxy-acid dehydratase: CBP34_07460.
(5) 3-Methyl-2-oxobutanoic acid => L-Valine. L-Valine + 2-Oxoglutarate <=> 3-Methyl-2-oxobutanoic acid + L-Glutamate (R01214, EC 2.6.1.42). Catalysed by branched-chain amino acid aminotransferase: CBP34_00965.
(6) New starting compound: 2-Oxobutanoate => (S)-2-Aceto-2-hydroxybutanoate. Pyruvate + 2-Oxobutanoate <=> (S)-2-Aceto-2-hydroxybutanoate + CO2 (R08648, EC 2.2.1.6). Catalysed by acetolactate synthase I/II/III large subunit: CBP34_04185, CBP34_12450, CBP34_14495; acetolactate synthase I/III small subunit: CBP34_12445.
(7) (S)-2-Aceto-2-hydroxybutanoate <=> (R)-3-Hydroxy-3-methyl-2-oxopentanoate (R05069, EC 1.1.1.86). Catalysed by ketol-acid reductoisomerase: CBP34_12440.
(8) (R)-3-Hydroxy-3-methyl-2-oxopentanoate <=> (R)-2,3-Dihydroxy-3-methylpentanoate. (R)-2,3-Dihydroxy-3-methylpentanoate + NADP+ <=> (R)-3-Hydroxy-3-methyl-2-oxopentanoate + NADPH + H+ (R05068, EC 1.1.1.86). Catalysed by ketol-acid reductoisomerase: CBP34_12440.
(9) (R)-2,3-Dihydroxy-3-methylpentanoate => (S)-3-Methyl-2-oxopentanoic acid. (R)-2,3-Dihydroxy-3-methylpentanoate <=> (S)-3-Methyl-2-oxopentanoic acid + H2O (R05070, EC 4.2.1.9). Catalysed by dihydroxy-acid dehydratase: CBP34_07460.
(10) (S)-3-Methyl-2-oxopentanoic acid => L-Isoleucine. L-Isoleucine + 2-Oxoglutarate <=> (S)-3-Methyl-2-oxopentanoic acid + L-Glutamate (R02199, EC 2.6.1.42). Catalysed by branched-chain amino acid aminotransferase: CBP34_00965.

[Leucine biosynthesis, 2-oxoisovalerate => 2-oxoisocaproate (module M00432, partly present)]
(1) 3-Methyl-2-oxobutanoic acid + Acetyl-CoA => alpha-Isopropylmalate. alpha-Isopropylmalate + CoA <=> Acetyl-CoA + 3-Methyl-2-oxobutanoic acid + H2O (R01213, EC 2.3.3.13). Catalysed by 2-isopropylmalate synthase: CBP34_12430.
(2) alpha-Isopropylmalate <=> (2R,3S)-3-Isopropylmalate. alpha-Isopropylmalate <=> 2-Isopropylmaleate + H2O (R03968, EC 4.2.1.33). Catalysed by 3-isopropylmalate/(R)-2-methylmalate dehydratase small subunit: CBP34_14210. Then: (2R,3S)-3-Isopropylmalate <=> 2-Isopropylmaleate + H2O (R04001, EC 4.2.1.33). Catalysed by 3-isopropylmalate/(R)-2-methylmalate dehydratase small subunit: CBP34_14210.
(3) (2R,3S)-3-Isopropylmalate => 4-Methyl-2-oxopentanoate. (2R,3S)-3-Isopropylmalate + NAD+ <=> (2S)-2-Isopropyl-3-oxosuccinate + NADH + H+ (R04426, EC 1.1.1.85). Catalysed by 3-isopropylmalate dehydrogenase: CBP34_14215. Then: 4-Methyl-2-oxopentanoate + CO2 <=> (2S)-2-Isopropyl-3-oxosuccinate (R01652). Non-enzymatic.

[Further reactions]
- L-Threonine => 2-Oxobutanoate. L-Threonine <=> 2-Oxobutanoate + Ammonia (R00996, EC 4.3.1.19). Catalysed by threonine dehydratase: CBP34_03095, CBP34_16990, CBP34_00485, CBP34_15030.
- (R)-2-Methylmalate => 2-Methylmaleate. (R)-2-Methylmalate <=> 2-Methylmaleate + H2O (R03896, EC 4.2.1.35). Catalysed by 3-isopropylmalate/(R)-2-methylmalate dehydratase small subunit: CBP34_14210.
- 2-Methylmaleate => D-erythro-3-Methylmalate. 2-Methylmaleate + H2O <=> D-erythro-3-Methylmalate (R03898, EC 4.2.1.35). Catalysed by 3-isopropylmalate/(R)-2-methylmalate dehydratase small subunit: CBP34_14210.
- D-erythro-3-Methylmalate => 2-Oxobutanoate. 2-Oxobutanoate + CO2 + NADH + H+ <=> D-erythro-3-Methylmalate + NAD+ (R00994, EC 1.1.1.85). Catalysed by 3-isopropylmalate dehydrogenase: CBP34_14215.
- 3-Methyl-2-oxobutanoic acid <=> L-Valine. L-Valine + Pyruvate <=> 3-Methyl-2-oxobutanoic acid + L-Alanine (R01215, EC 2.6.1.66). Catalysed by alanine-synthesizing transaminase: CBP34_14120.
- L-Leucine <=> 4-Methyl-2-oxopentanoate. L-Leucine + 2-Oxoglutarate <=> 4-Methyl-2-oxopentanoate + L-Glutamate (R01090, EC 2.6.1.42). Catalysed by branched-chain amino acid aminotransferase: CBP34_00965.

[Modules complete in this genome]
- Valine/isoleucine biosynthesis, pyruvate => valine / 2-oxobutanoate => isoleucine (M00019)
- Isoleucine biosynthesis, threonine => 2-oxobutanoate => isoleucine (M00570)
